GDP-D-glycero-alpha-D-manno-heptose biosynthesis in an organism or community that the file does not name
Subsystem of Yakk_modified_4 (Clem-Jos/pairwise_tool_comp), a genome-scale metabolic model of an organism or community that the file does not name. It holds 4 reactions and 4 genes.
The model file names no subsystems; reactions are grouped by the subsystem or pathway that their identifiers have in BiGG, VMH, KEGG or MetaCyc, so a group may be only a fragment of its pathway.

1. ATP:D-glycero-alpha-D-manno-heptose 7-phosphate 1-phosphotransferase (RXN-11364)
   CPD 12542 c + ATP_c -> CPD 12334 c + HYDROGEN MOLECULE c + ADP_c  (cytoplasm)
   Genes: COBRAProtein238 [Amuc_0415]

2. D-glycero-alpha-D-manno-heptose 1,7-bisphosphate 7-phosphatase (RXN-11365)
   CPD 12334 c + WATER_c -> CPD 12335 c + Pi_c  (cytoplasm)
   Genes: COBRAProtein170 [Amuc_0413]

3. D-glycero-alpha-D-manno-heptose 1-phosphate guanylyltransferase (RXN-11363)
   CPD 12335 c + HYDROGEN MOLECULE c + GTP_c -> CPD 12336 c + PPI_c  (cytoplasm)
   Genes: COBRAProtein249 [Amuc_1919]

4. D-glycero-D-manno-heptose 7-phosphate aldose-ketose-isomerase (RXN0-4301)
   D SEDOHEPTULOSE 7 P c -> D ALPHABETA D HEPTOSE 7 PHOSPHATE c  (cytoplasm)
   Genes: COBRAProtein446 [Amuc_0414]

Genes: COBRAProtein170, COBRAProtein238, COBRAProtein249, COBRAProtein446